One subsystem of Gut microbiome atlas model msp_0135, a genome-scale metabolic model of [Clostridium] clostridioforme 2 (metagenomic species pangenome msp_0135): 4 reactions.
The model file names no subsystems; reactions are grouped by the subsystem or pathway that their identifiers have in BiGG, VMH, KEGG or MetaCyc, so a group may be only a fragment of its pathway.

1. Nitrile aminohydrolase, EC 3.5.5.1, 3.5.5.2, 3.5.5.5, 3.5.5.7
   2 H2O + R-CN ⇌ NH3 + Carboxylic acid  (cytosol)

2. ATP:carbamate phosphotransferase, EC 2.7.2.2
   ADP + Carbamoylphosphate → ATP + H+ + Carbamate  (cytosol)

3. ammonium-hydroxide:NADP+ oxidoreductase, EC 1.7.1.4
   H2O + 3 NAD + NH4OH → 3 NADH + 3 H+ + Nitrite  (cytosol)

4. ethylnitronate:oxygen 2-oxidoreductase (nitrite-forming), EC 1.13.12.16
   O2 + FMNH2 + Ethylnitronate → H2O + FMN + Acetaldehyde + Nitrite  (cytosol)

Subsystem: Nitrogen metabolism